The Consensus Genome-Scale Metabolic Model of Yeast (hongzhonglu/digital_cell_course), a genome-scale metabolic model of Saccharomyces cerevisiae S288C: subsystems with one or two reactions

Biotin metabolism
1. 8-amino-7-oxononanoate synthase
   H+ + L-alanine + pimeloyl-CoA => 8-amino-7-oxononanoate + CO2 + CoA  (cytoplasm)
   Evidence: PMID 16269718
   Note: model.S(601,77) curated (PR #222)

Cellular response to anaerobic conditions
1. soluble fumarate reductase, EC 1.3.1.6
   FADH2 + fumarate <=> FAD + H+ + succinate  (cytoplasm)
   Genes: FRD1 [YEL047C]
   Evidence: PMID 22672422
   Note: model.S(601,351) curated (PR #222)
2. fumarate reductase (FMN), EC 1.3.1.6
   FMNH2 + fumarate <=> FMN + H+ + succinate  (cytoplasm)
   Genes: FRD1 [YEL047C]
   Evidence: PMID 22672422, 12393208
   Note: MetaNetX ID curated (PR #220) | alternative MetaNetX ID MNXR99636 (PR #220) | model.S(601,767) curated (PR #222)

Glycosylphosphatidylinositol (gpi)-anchor biosynthesis
1. GPI-anchor assembly, step 6, EC 2.-.-.-
   6-O-[alpha-D-mannosyl-(1->4)-alpha-D-glucosaminyl]-O-acyl-1-phosphatidyl-1D-myo-inositol + phosphatidylethanolamine backbone <=> 6-O-{2-O-[(2-aminoethyl)phosphoryl]-alpha-D-mannosyl-(1->4)-alpha-D-glucosaminyl}-O-acyl-1-phosphatidyl-1D-myo-inositol  (endoplasmic reticulum)
   Genes: MCD4 [YKL165C]
   Evidence: PMID 11102867
2. GPI-anchor assembly, step 9, EC 2.-.-.-
   6-O-{alpha-D-mannosyl-(1->2)-alpha-D-mannosyl-(1->6)-2-O-[(2-aminoethyl)phosphoryl]-alpha-D-mannosyl-(1->4)-alpha-D-glucosaminyl}-O-acyl-1-phosphatidyl-1D-myo-inositol + phosphatidylethanolamine backbone <=> 6-[6-(2-aminoethylphosphoryl)-alpha-mannosyl-(1->6)-2-(2-aminoethylphosphoryl)-alpha-mannosyl-(1->6)-alpha-2-(2-aminoethylphosphoryl)mannosyl-(1->4)-alpha-glucosaminyl]-O-acyl-1-phosphatidyl-1D-myo-inositol + diglyceride backbone  (endoplasmic reticulum)
   Genes: GPI11 [YDR302W] or GPI13 [YLL031C]
   Evidence: PMID 10793139

Propanoate metabolism
1. methylglyoxal synthase
   dihydroxyacetone phosphate => methylglyoxal + phosphate  (cytoplasm)

Superoxide metabolism
1. superoxide:superoxide oxidoreductase, EC 1.15.1.1
   2 H+ + 2 superoxide => hydrogen peroxide + oxygen  (mitochondrion)
   Genes: SOD2 [YHR008C]
   Note: added after new annotation (PR #142) | rxnDirection curated (PR #227)
2. superoxide:superoxide oxidoreductase, EC 1.15.1.1
   2 H+ + 2 superoxide => hydrogen peroxide + oxygen  (cytoplasm)
   Genes: SOD1 [YJR104C]
   Note: added after new annotation (PR #142) | rxnDirection curated (PR #227)

Transport [m, v]
1. Zinc transporter YKE4
   Zn(2+) [mitochondrion] <=> Zn(2+) [vacuole]
   Genes: ZRC1 [YMR243C] or COT1 [YOR316C]
   Note: added after new annotation (PR #142)

Other
1. Benzil reductase ((S)-benzoin forming) IRC24 (EC 1.1.1.320) (Increased recombination centers protein 24)
   NADP(+) + (S)-benzoin <=> H+ + NADPH + benzil  (cytoplasm)
   Genes: IRC24 [YIR036C]
   Note: added after new annotation (PR #142)

Ascorbate and aldarate metabolism
1. D-Glucuronolactone:NAD+ oxidoreductase, EC 1.2.1.3
   2 H2O + NAD + D-Glucuronolactone => 3 H+ + NADH + D-Glucarate  (cytoplasm)
   Genes: HFD1 [YMR110C]
   Note: added after new annotation (PR #142) | rxnDirection curated (PR #227)
2. 4-Trimethylammoniobutanal:NAD+ 1-oxidoreductase; 4-Trimethylammoniobutanal:NAD+ oxidoreductase, EC 1.2.1.3
   H2O + NAD + 4-Trimethylammoniobutanal <=> 2 H+ + NADH + 4-Trimethylammoniobutanoate  (cytoplasm)
   Genes: HFD1 [YMR110C]
   Note: added after new annotation (PR #142) | model.S(601,3658) curated (PR #222)

Insect hormone biosynthesis
1. farnesal:NAD+ oxidoreductase, EC 1.2.1.3
   H2O + NAD + 2-trans,6-trans-Farnesal <=> 2 H+ + NADH + Farnesoic acid  (cytoplasm)
   Genes: HFD1 [YMR110C]
   Note: added after new annotation (PR #142) | model.S(601,3668) curated (PR #222)

Taurine and hypotaurine metabolism
1. alkaline phosphatase, EC 3.1.3.-
   H2O + cysteamine S-phosphate => phosphate + cysteamine  (cytoplasm)
   Note: added after the Biolog update (PR #149); rhea:37251;cysteamine S-phosphate_P Source
2. Cysteamine:oxygen oxidoreductase, EC 1.13.11.19
   oxygen + cysteamine => H+ + hypotaurine  (cytoplasm)
   Note: added after the Biolog update (PR #149); rhea:14409;cysteamine S-phosphate_P Source